Mannan Metabolism in an organism or community that the file does not name
Subsystem of W296_S350.asm1 (Gibbons-Lab/2023_cdiff_venturelli), a genome-scale metabolic model of an organism or community that the file does not name. It holds 4 reactions and 1 gene.
The model file names no subsystems; reactions are grouped by the subsystem or pathway that their identifiers have in BiGG, VMH, KEGG or MetaCyc, so a group may be only a fragment of its pathway.

- Galactomannan(n=4 repeat units mannose, alpha-1,4 man) + 3 H2O -> D-Galactose + 3 D-Mannose in the cytosol. Hydrolysis of galactomannan, encoded by W296_S350_k141_43_8.
- Galactomannan(n=6 repeat units mannose, alpha-1,4 man) + 5 H2O -> 2 D-Galactose + 4 D-Mannose in the cytosol. Hydrolysis of galactomannan, encoded by W296_S350_k141_43_8.
- Glucomannan (n=4 repeat units, glc beta-1,4 man) + 3 H2O -> D-Glucose + 3 D-Mannose in the cytosol. Hydrolysis of glucomannan, encoded by W296_S350_k141_43_8.
- Glucomannan (n=6 repeat units, glc beta-1,4 man) + 5 H2O -> 2 D-Glucose + 4 D-Mannose in the cytosol. Hydrolysis of glucomannan, encoded by W296_S350_k141_43_8.